Citric acid cycle in Salmonella enterica subsp enterica serovar Agona str 62 H 72
Subsystem of AGORA2 Salmonella enterica subsp enterica serovar Agona str 62 H 72, a genome-scale metabolic model of Salmonella enterica subsp enterica serovar Agona str 62 H 72, version 2.01. It holds 23 reactions and 39 genes.

1. aconitase (half-reaction A, Citrate hydro-lyase) (ACONTa), EC 4.2.1.3
   Citrate ⇌ cis-Aconitate + H2O  (cytosol)
   Genes: SA62_RS23815 or ((WP_000099463.1 or SA62_RS16680) and SA62_RS16680)

2. aconitase (half-reaction B, Isocitrate hydro-lyase) (ACONTb), EC 4.2.1.3
   cis-Aconitate + H2O ⇌ Isocitrate  (cytosol)
   Genes: SA62_RS23815 or ((WP_000099463.1 or SA62_RS16680) and SA62_RS16680)

3. isocitrate dehydrogenase NAD irreversible (ICDHxi)
   Isocitrate + NAD+ → 2-Oxoglutarate + CO2 + NADH  (cytosol)

4. 2-oxoglutarate dehydrogenase (r0163c), EC 1.2.4.2
   2-Oxoglutarate + H+ + Thiamine diphosphate → 3-Carboxy-1-hydroxypropyl-ThPP + CO2  (cytosol)
   Genes: 1265666.3.1999_12.peg or 1265666.3.2000_11.peg or 1265666.3.3767_13.peg

5. 3-Carboxy-1-hydroxypropyl-ThPP:lipoamide (3CARLPDH), EC 1.2.4.2
   3-Carboxy-1-hydroxypropyl-ThPP + lipoamide ⇌ S-Succinyldihydrolipoamide + Thiamine diphosphate  (cytosol)
   Genes: 1265666.3.1999_12.peg or 1265666.3.2000_11.peg or 1265666.3.3767_13.peg

6. Isocitrate Dehydrogenase (NADP) (ICDHy), EC 1.1.1.42
   Isocitrate + NADP+ → 2-Oxoglutarate + CO2 + NADPH  (cytosol)
   Genes: 1265666.3.2696_7.peg

7. Isocitrate lyase (ICL), EC 4.1.3.1
   Isocitrate → glyoxylate + Succinate  (cytosol)
   Genes: 1265666.3.112_41.peg

8. succinate dehydrogenase (SUCD1i)
   FAD + Succinate → FADH2 + Fumarate  (cytosol)

9. fumarate reductase (FRD2), EC 1.3.99.1
   Fumarate + Menaquinol 8 → Menaquinone 8 + Succinate  (cytosol)
   Genes: 1265666.3.3510_26.peg or 1265666.3.3511_24.peg or 1265666.3.3513_22.peg

10. succinate dehydrogenase (irreversible) (menaquinone8) (SUCDimq)
   Menaquinone 8 + Succinate → Fumarate + Menaquinol 8  (cytosol)
   Genes: 1265666.3.2003_33.peg or 1265666.3.2004_29.peg

11. fumarate reductase (FRD3), EC 1.3.99.1
   2-Demethylmenaquinol 8 + Fumarate → 2-Demethylmenaquinone 8 + Succinate  (cytosol)
   Genes: 1265666.3.3510_26.peg or 1265666.3.3511_24.peg or 1265666.3.3513_22.peg

12. succinate dehydrogenase (irreversible) (SUCDi), EC 1.3.5.2
   Ubiquinone-8 + Succinate → Fumarate + Ubiquinol-8  (cytosol)
   Genes: 1265666.3.2003_33.peg or 1265666.3.2004_29.peg

13. fumarate reductase (FRD7), EC 1.3.99.1
   Fumarate + Ubiquinol-8 → Ubiquinone-8 + Succinate  (cytosol)

14. succinyl-CoA synthetase (ADP-forming) (SUCOAS), EC 6.2.1.5
   ATP + CoA + Succinate ⇌ ADP + phosphate + Succinyl-CoA  (cytosol)
   Genes: 1265666.3.1997_20.peg or 1265666.3.1998_21.peg

15. succinyl-CoA:enzyme N6-(dihydrolipoyl)lysine S-succinyltransferase, irreversible (r0556ci)
   dihydrolipoamide + Succinyl-CoA → S-Succinyldihydrolipoamide + CoA  (cytosol)
   Genes: 1265666.3.1999_12.peg or 1265666.3.2000_11.peg or 1265666.3.3767_13.peg

16. Fumarase (FUM), EC 4.2.1.2
   Fumarate + H2O ⇌ L-malate  (cytosol)
   Genes: 1265666.3.1545_35.peg or 1265666.3.3351_36.peg or 1265666.3.3352_34.peg or 1265666.3.3496_36.peg

17. Malate Dehydrogenase (MDH), EC 1.1.1.299, 1.1.1.37
   L-malate + NAD+ ⇌ H+ + NADH + Oxaloacetate  (cytosol)
   Genes: 1265666.3.4313_38.peg

18. ITP oxaloacetate carboxy lyase adding ITP phosphoenolpyruvate forming, irreversible (OAACLi)
   ITP(3-) + Oxaloacetate → CO2 + IDP(3-) + Phosphoenolpyruvate  (cytosol)
   Genes: WP_006494236.1 or SA62_RS15665

19. Oxaloacetate synthase, reversible (OAASr), EC 2.3.3.1, 2.3.3.3, 4.1.3.7
   Citrate + CoA + H+ ⇌ Acetyl-CoA + H2O + Oxaloacetate  (cytosol)
   Genes: 1265666.3.2005.peg

20. phosphoenolpyruvate carboxykinase (PPCK), EC 4.1.1.49
   ATP + Oxaloacetate → ADP + CO2 + Phosphoenolpyruvate  (cytosol)
   Genes: SA62_RS11090

21. malic enzyme (NAD) (ME1), EC 1.1.1.38
   L-malate + NAD+ → CO2 + NADH + Pyruvate  (cytosol)
   Genes: SA62_RS24960 or WP_000450515.1

22. Citrate Lyase (CITL), EC 4.1.3.6
   Citrate → Acetate + Oxaloacetate  (cytosol)
   Genes: (SA62_RS10070 or SA62_RS24720) or (SA62_RS24715 or SA62_RS10065) or (SA62_RS10075 or SA62_RS24725)

23. succinate dehyrdogenase (SUCD4), EC 1.3.99.1
   FADH2 + Ubiquinone-8 ⇌ FAD + Ubiquinol-8  (cytosol)
   Genes: ((SA62_RS15940 or SA62_RS22675) and (WP_000775561.1 or SA62_RS22680 or SA62_RS15945)) or SA62_RS15955 or SA62_RS15950

Genes: 1265666.3.1999_12.peg, 1265666.3.2000_11.peg, 1265666.3.3767_13.peg, SA62_RS23815, WP_000099463.1, SA62_RS16680, SA62_RS10070, SA62_RS24720, SA62_RS24715, SA62_RS10065, SA62_RS10075, SA62_RS24725, 1265666.3.3510_26.peg, 1265666.3.3511_24.peg, 1265666.3.3513_22.peg, 1265666.3.1545_35.peg, 1265666.3.3351_36.peg, 1265666.3.3352_34.peg, 1265666.3.3496_36.peg, 1265666.3.2696_7.peg, 1265666.3.112_41.peg, 1265666.3.4313_38.peg, SA62_RS24960, WP_000450515.1, WP_006494236.1, SA62_RS15665, 1265666.3.2005.peg, SA62_RS11090, SA62_RS15940, SA62_RS22675, WP_000775561.1, SA62_RS22680, SA62_RS15945, SA62_RS15955, SA62_RS15950, 1265666.3.2003_33.peg, 1265666.3.2004_29.peg, 1265666.3.1997_20.peg, 1265666.3.1998_21.peg